One subsystem of Path2Models BMID000000140539, a genome-scale metabolic model of Weissella koreensis (strain KACC 15510): 3 reactions and 2 genes.
The model assigns no subsystems; reactions are grouped by the KEGG pathway of their KEGG reaction, so a group may be only a fragment of its pathway. Arrows are two-way because the pipeline did not curate directions.

- H(+) + androstenedione + NADPH <-> testosterone + NADP(+) in the intracellular. Testosterone:NADP+ 17-oxidoreductase (EC 1.1.1.239, 1.1.1.51, 1.1.1.62, 1.1.1.63, 1.1.1.64), encoded by MetaCyc_GH3T_709_MONOMER. KEGG R01838.
- H(+) + 5alpha-androstane-3,17-dione + NADPH <-> NADP(+) + androsterone in the intracellular. Androsterone:NADP+ oxidoreductase (EC 1.1.1.209, 1.1.1.213, 1.1.1.50), encoded by MetaCyc_GH3T_343_MONOMER. KEGG R02477.
- H(+) + NADH(2-) + progesterone <-> pregnenolone + NAD(+) in the intracellular. Pregnenolone:NAD+ 3-oxidoreductase (EC 1.1.1.145, 1.1.1.51, 5.3.3.1), encoded by MetaCyc_GH3T_709_MONOMER. KEGG R02216.

Subsystem: Steroid hormone biosynthesis